One subsystem of output_orthofinder_from_IAI1 (PaulineGHG/aucomana), a genome-scale metabolic model of an organism or community that the file does not name: 8 reactions and 9 genes.

1. D-alanine:D-alanine ligase
   2 D-alanine + ATP => H+ + D-alanyl-D-alanine + phosphate + ADP  (cytosol)
   Genes: (CP000802_1_0098) or (CP000802_1_0446)

2. UDP-N-acetylmuramoyl-L-alanyl-D-glutamyl-meso-2,6-diaminopimelate ligase
   UDP-N-acetyl-α-D-muramoyl-L-alanyl-γ-D-glutamyl-meso-2,6-diaminopimelate + ATP + D-alanyl-D-alanine => H+ + UDP-N-acetyl-α-D-muramoyl-L-alanyl-γ-D-glutamyl-meso-2,6-diaminopimeloyl-D-alanyl-D-alanine + phosphate + ADP  (cytosol)
   Genes: CP000802_1_0092

3. glutamate racemase
   L-glutamate <=> D-glutamate  (cytosol)
   Genes: CP000802_1_4201

4. UDP-N-acetylmuramoyl-L-alanine:D-glutamate ligase
   UDP-N-acetyl-α-D-muramoyl-L-alanine + ATP + D-glutamate => H+ + UDP-N-acetyl-α-D-muramoyl-L-alanyl-D-glutamate + phosphate + ADP  (cytosol)
   Genes: CP000802_1_0094

5. UDP-N-acetylmuramoyl-L-alanyl-D-glutamate:meso- diaminopimelate ligase
   UDP-N-acetyl-α-D-muramoyl-L-alanyl-D-glutamate + ATP + meso-diaminopimelate => UDP-N-acetyl-α-D-muramoyl-L-alanyl-γ-D-glutamyl-meso-2,6-diaminopimelate + phosphate + ADP + H+  (cytosol)
   Genes: CP000802_1_0091

6. UDP-N-acetylglucosamine 1-carboxyvinyltransferase
   UDP-N-acetyl-α-D-glucosamine + phosphoenolpyruvate => UDP-N-acetyl-α-D-glucosamine-enolpyruvate + phosphate  (cytosol)
   Genes: CP000802_1_3384

7. UDP-N-acetylenolpyruvoylglucosamine reductase, FAD-binding
   H+ + NADPH + UDP-N-acetyl-α-D-glucosamine-enolpyruvate => NADP+ + UDP-N-acetyl-α-D-muramate  (cytosol)
   Genes: CP000802_1_4206

8. UDP-N-acetylmuramate:L-alanine ligase
   L-alanine + ATP + UDP-N-acetyl-α-D-muramate => H+ + UDP-N-acetyl-α-D-muramoyl-L-alanine + phosphate + ADP  (cytosol)
   Genes: CP000802_1_0097

Subsystem: UDP-N-acetylmuramoyl-pentapeptide biosynthesis I (meso-diaminopimelate containing)